Rectum.out.p_ctg.gfa.seq.fa.len.circular.fa.058 (ParkinsonLab/ChickenGIT_modeling): indole-3-acetate biosynthesis III (bacteria)
Organism: an organism or community that the file does not name
8 reactions and 1 gene.

1. Acetamide amidohydrolase, EC 3.5.1.4
   H2O + Acetamide → Acetate + NH3  (cytosol)
   Genes: Rectum_out_p_ctg_gfa_seq_fa_len_circular_1381154_1379706

2. 2-phenylacetamide amidohydrolase, EC 3.5.1.4
   H2O + H+ + 2-Phenylacetamide → NH3 + PACT  (cytosol)
   Genes: Rectum_out_p_ctg_gfa_seq_fa_len_circular_1381154_1379706

3. Indole-3-acetamide amidohydrolase, EC 3.5.1.4
   H2O + Indole-3-acetamide → NH3 + Indoleacetate  (cytosol)
   Genes: Rectum_out_p_ctg_gfa_seq_fa_len_circular_1381154_1379706

4. 4-Guanidinobutanamide amidohydrolase, EC 3.5.1.4
   H2O + 4-Guanidinobutanamide → NH3 + 4-Guanidinobutanoate  (cytosol)
   Genes: Rectum_out_p_ctg_gfa_seq_fa_len_circular_1381154_1379706

5. AMID5, EC 3.5.1.4
   H2O + Acrylamide → NH3 + Acrylate  (cytosol)
   Genes: Rectum_out_p_ctg_gfa_seq_fa_len_circular_1381154_1379706

6. Acylamide aminohydrolase, EC 3.5.1.4
   H2O + Benzamide → NH3 + Benzoate  (cytosol)
   Genes: Rectum_out_p_ctg_gfa_seq_fa_len_circular_1381154_1379706

7. Monocarboxylic acid amide amidohydrolase, EC 3.5.1.4
   H2O + Monocarboxylic acid amide → NH3 + Carboxylic acid  (cytosol)
   Genes: Rectum_out_p_ctg_gfa_seq_fa_len_circular_1381154_1379706

8. Nicotinamidase, EC 3.5.1.4
   H2O + Nicotinamide → NH3 + Niacin  (cytosol)
   Genes: Rectum_out_p_ctg_gfa_seq_fa_len_circular_1381154_1379706